Glyoxylate and dicarboxylate metabolism in Roseburia sp. CAG:10041_57
Subsystem of 1897016.0 (lanl/friendlyNets), a genome-scale metabolic model of Roseburia sp. CAG:10041_57. It holds 5 reactions and 9 genes.
The model file names no subsystems; reactions are grouped by the subsystem or pathway that their identifiers have in BiGG, VMH, KEGG or MetaCyc, so a group may be only a fragment of its pathway.

reaction | equation | compartment | EC | gene rule | PMID
(3R)-3-Hydroxybutanoyl-CoA hydro-lyase | (R)-3-Hydroxybutanoyl-CoA ⇌ Crotonyl-CoA + H2O | cytosol | 4.2.1.55 | OLA57989.1 | -
(R,R)-tartrate hydro-lyase (oxaloacetate-forming) | Tartrate → H2O + Oxaloacetate | cytosol | 4.2.1.32 | OLA59233.1 or OLA61442.1 or OLA59234.1 or OLA61443.1 | -
4-hydroxy-2-oxoglutarate glyoxylate-lyase (pyruvate-forming) | 4-Hydroxy-2-oxoglutarate ⇌ Glyoxalate + Pyruvate | cytosol | 4.1.3.16, 4.1.3.42 | OLA57727.1 and OLA57727.1 | -
Formate:NAD+ oxidoreductase | NAD + Formate → NADH + CO2 | cytosol | 1.17.1.9, 1.2.1.2 | OLA62224.1 | -
2-Phosphoglycolate phosphohydrolase | 2-Phosphoglycolate + H2O → Glycolate + Phosphate | cytosol | 3.1.3.18 | OLA62602.1 or OLA57870.1 | -

Genes: OLA57989.1, OLA59233.1, OLA61442.1, OLA59234.1, OLA61443.1, OLA57727.1, OLA62224.1, OLA62602.1, OLA57870.1